# Cardiolipin Biosynthesis CL(i-13:0/20:0/a-21:0/i-24:0) (PW334785)

Organism: Mus musculus
Category: Metabolic
Propagated by homology from PW247985

## Description
Cardiolipin (CL) is an important component of the inner mitochondrial membrane where it constitutes about 20% of the total lipid composition. It is essential for the optimal function of numerous enzymes that are involved in mitochondrial energy metabolism (Wikipedia). Cardiolipin biosynthesis occurs mainly in the mitochondria, but there also exists an alternative synthesis route for CDP-diacylglycerol that takes place in the endoplasmic reticulum. This second route may supplement this pathway. All membrane-localized enzymes are coloured dark green in the image. First, dihydroxyacetone phosphate (or glycerone phosphate) from glycolysis is used by the cytosolic enzyme glycerol-3-phosphate dehydrogenase [NAD(+)] to synthesize sn-glycerol 3-phosphate. Second, the mitochondrial outer membrane enzyme glycerol-3-phosphate acyltransferase esterifies an acyl-group to the sn-1 position of sn-glycerol 3-phosphate to form 1-acyl-sn-glycerol 3-phosphate (lysophosphatidic acid or LPA). Third, the enzyme 1-acyl-sn-glycerol-3-phosphate acyltransferase converts LPA into phosphatidic acid (PA or 1,2-diacyl-sn-glycerol 3-phosphate) by esterifying an acyl-group to the sn-2 position of the glycerol backbone. PA is then transferred to the inner mitochondrial membrane to continue cardiolipin synthesis. Fourth, magnesium-dependent phosphatidate cytidylyltransferase catalyzes the conversion of PA into CDP-diacylglycerol. Fifth, CDP-diacylglycerol--glycerol-3-phosphate 3-phosphatidyltransferase synthesizes phosphatidylglycerophosphate (PGP). Sixth, phosphatidylglycerophosphatase and protein-tyrosine phosphatase dephosphorylates PGP to form phosphatidylglycerol (PG). Last, cardiolipin synthase catalyzes the synthesis of cardiolipin by transferring a phosphatidyl group from a second CDP-diacylglycerol to PG. It requires a divalent metal cation cofactor.

## Reactions among these elements
1. Dihydroxyacetone phosphate + NADH => Glycerol 3-phosphate + NAD; catalyst: Glycerol-3-phosphate dehydrogenase [NAD(+)], cytoplasmic (Gpd1)
2. Isotridecanoyl-CoA + Glycerol 3-phosphate => Coenzyme A + LysoPA(i-13:0/0:0); catalyst: Glycerol-3-phosphate acyltransferase

## Proteins
Glycerol-3-phosphate dehydrogenase [NAD(+)], cytoplasmic (Gpd1, P13707); Glycerol-3-phosphate dehydrogenase [NAD(+)], cytoplasmic (Gpd1, Q5DTS5); 1-Acyl-sn-glycerol-3-phosphate acyltransferase epsilon (Agpat5, Q9D1E8); 1-acyl-sn-glycerol-3-phosphate acyltransferase epsilon (Agpat5, Q8CGN6); Phosphatidate cytidylyltransferase 2 (Cds2, Q99L43); Phosphatidate cytidylyltransferase 2 (Cds2, Q6NSU1); CDP-diacylglycerol--glycerol-3-phosphate 3-phosphatidyltransferase, mitochondrial (Pgs1, Q8BHF7); CDP-diacylglycerol--glycerol-3-phosphate 3-phosphatidyltransferase, mitochondrial (Pgs1, Q8R4R7); Phosphatidylglycerophosphatase and protein-tyrosine phosphatase 1 (Ptpmt1, Q66GT5); Phosphatidylglycerophosphatase and protein-tyrosine phosphatase 1 (Ptpmt1, Q9D622); Glycerol-3-phosphate acyltransferase; Cardiolipin synthase

## Genes in the diagram
Gpam, Crls1

## Metabolites
CDP-DG(a-21:0/i-24:0); Coenzyme A; Cytidine monophosphate; Cytidine triphosphate; Dihydroxyacetone phosphate; Eicosanoyl-CoA; Glycerol 3-phosphate; Hydrogen Ion; Isotridecanoyl-CoA; LysoPA(i-13:0/0:0); NAD; NADH; PG(16:0/16:0); Phosphate; Pyrophosphate; Water